Gut microbiome atlas model msp_1193: Steroid biosynthesis
Organism: Dialister pneumosintes (metagenomic species pangenome msp_1193)
3 reactions.
The model file names no subsystems; reactions are grouped by the subsystem or pathway that their identifiers have in BiGG, VMH, KEGG or MetaCyc, so a group may be only a fragment of its pathway.

reaction | equation | compartment | EC | gene rule | PMID
S-Adenosyl-L-methionine:zymosterol C-methyltransferase | S-Adenosyl-L-methionine + Zymosterol → S-Adenosyl-homocysteine + H+ + Fecosterol | cytosol | 2.1.1.41 | - | -
S-adenosyl-L-methionine:24-methylenelophenol C-methyltransferase | S-Adenosyl-L-methionine + 24-Methylene lophenol → S-Adenosyl-homocysteine + H+ + 24-Ethylidene lophenol | cytosol | 2.1.1.143 | - | -
rxn07312 | S-Adenosyl-L-methionine + Cycloartenol → S-Adenosyl-homocysteine + H+ + 24-Methylenecycloartanol | cytosol | 2.1.1.41 | - | -